AGORA2 Helicobacter pylori NQ4200: Cholesterol metabolism
Organism: Helicobacter pylori NQ4200
4 reactions and 3 genes.
Reactions are grouped by the subsystem they have in other AGORA2 strains.

- Dimethylallyl diphosphate + Isopentenyl diphosphate => Geranyl diphosphate + Diphosphate in the cytoplasm. Dimethylallyltranstransferase (EC 2.5.1.1), encoded by unknown gene and AYS60_RS04750 and unknown genes.
- Geranyl diphosphate + Isopentenyl diphosphate => Farnesyl diphosphate + Diphosphate in the cytoplasm. Geranyltranstransferase (EC 2.5.1.10), encoded by (unknown gene and AYS60_RS04750 and unknown genes or AYS60_RS04750.
- Farnesyl diphosphate + Isopentenyl diphosphate => Diphosphate + trans,trans,cis-Geranylgeranyl diphosphate in the cytoplasm. Farnesyltranstransferase (Trans, Trans, Cis-Geranylgeranyl Diphosphate-Generating) (EC 2.5.1.-), encoded by AYS60_RS05310.
- H+ + NADH + O2 + squalene => (S)-2,3-epoxysqualene + H2O + NAD+ in the cytoplasm. Squalene epoxidase (nad[c]), encoded by WP_000494624.1.